Cardiolipin Biosynthesis CL(i-12:0/18:0/22:0/a-25:0) (SMP0320305)

Organism: Mus musculus
Category: Metabolite Pathway / Metabolic

Description:
Cardiolipin (CL) is an important component of the inner mitochondrial membrane where it constitutes about 20% of the total lipid composition. It is essential for the optimal function of numerous enzymes that are involved in mitochondrial energy metabolism (Wikipedia). Cardiolipin biosynthesis occurs mainly in the mitochondria, but there also exists an alternative synthesis route for CDP-diacylglycerol that takes place in the endoplasmic reticulum. This second route may supplement this pathway. All membrane-localized enzymes are coloured dark green in the image. First, dihydroxyacetone phosphate (or glycerone phosphate) from glycolysis is used by the cytosolic enzyme glycerol-3-phosphate dehydrogenase [NAD(+)] to synthesize sn-glycerol 3-phosphate. Second, the mitochondrial outer membrane enzyme glycerol-3-phosphate acyltransferase esterifies an acyl-group to the sn-1 position of sn-glycerol 3-phosphate to form 1-acyl-sn-glycerol 3-phosphate (lysophosphatidic acid or LPA). Third, the enzyme 1-acyl-sn-glycerol-3-phosphate acyltransferase converts LPA into phosphatidic acid (PA or 1,2-diacyl-sn-glycerol 3-phosphate) by esterifying an acyl-group to the sn-2 position of the glycerol backbone. PA is then transferred to the inner mitochondrial membrane to continue cardiolipin synthesis. Fourth, magnesium-dependent phosphatidate cytidylyltransferase catalyzes the conversion of PA into CDP-diacylglycerol. Fifth, CDP-diacylglycerol--glycerol-3-phosphate 3-phosphatidyltransferase synthesizes phosphatidylglycerophosphate (PGP). Sixth, phosphatidylglycerophosphatase and protein-tyrosine phosphatase dephosphorylates PGP to form phosphatidylglycerol (PG). Last, cardiolipin synthase catalyzes the synthesis of cardiolipin by transferring a phosphatidyl group from a second CDP-diacylglycerol to PG. It requires a divalent metal cation cofactor.

References:
PMID 3027100, PMID 3755721, PMID 3015943, PMID 1721057, PMID 16682971, PMID 16141072